One subsystem of Lactobacillus crispatus strain VMC7 (Tjmoutinho/Lactobacillus), a genome-scale metabolic model of Lactobacillus crispatus: 8 reactions and 8 genes.
The model file names no subsystems; reactions are grouped by the subsystem or pathway that their identifiers have in BiGG, VMH, KEGG or MetaCyc, so a group may be only a fragment of its pathway.

1. Succinate-semialdehyde:NADP+ oxidoreductase, EC 1.2.1.16, 1.2.1.79
   H2O + NADP + 4-Oxobutanoate => NADPH + Succinate + 2 H+  (cytosol)
   Genes: 47770__SBML_DOT SBML_DOT__peg_._459

2. N-Acetyl-L-aspartate amidohydrolase, EC 3.5.1.15
   H2O + N-Acetyl-L-aspartate <=> Acetate + L-Aspartate  (cytosol)
   Genes: 47770__SBML_DOT SBML_DOT__peg_._1633

3. L-aspartate:L-glutamine amido-ligase (AMP-forming), EC 6.3.5.4
   H2O + ATP + L-Aspartate + L-Glutamine => PPi + AMP + L-Glutamate + 2 H+ + L-Asparagine  (cytosol)
   Genes: 47770__SBML_DOT SBML_DOT__peg_._1376

4. L-Glutamate:ammonia ligase (ADP-forming), EC 6.3.1.2
   ATP + NH3 + L-Glutamate => ADP + Phosphate + L-Glutamine + H+  (cytosol)
   Genes: 47770__SBML_DOT SBML_DOT__peg_._744

5. L-Aspartate:2-oxoglutarate aminotransferase, EC 2.6.1.1
   2-Oxoglutarate + L-Aspartate <=> L-Glutamate + Oxaloacetate  (cytosol)
   Genes: 47770__SBML_DOT SBML_DOT__peg_._1214

6. L-Aspartate:ammonia ligase (AMP-forming), EC 6.3.1.1, 6.3.5.4
   ATP + NH3 + L-Aspartate => PPi + AMP + 2 H+ + L-Asparagine  (cytosol)
   Genes: 47770__SBML_DOT SBML_DOT__peg_._769

7. Succinate-semialdehyde:NAD+ oxidoreductase, EC 1.2.1.16, 1.2.1.24
   H2O + NAD + 4-Oxobutanoate => NADH + Succinate + 2 H+  (cytosol)
   Genes: 47770__SBML_DOT SBML_DOT__peg_._459

8. Carbon-dioxide:ammonia ligase (ADP-forming,carbamate-phosphorylating), EC 6.3.4.16, 6.3.4.16-
   H2O + 2 ATP + CO2 + NH3 <=> 2 ADP + Phosphate + 3 H+ + Carbamoylphosphate  (cytosol)
   Genes: 47770__SBML_DOT SBML_DOT__peg_._750

Genes: 47770__SBML_DOT, SBML_DOT__peg_._459, SBML_DOT__peg_._1376, SBML_DOT__peg_._1633, SBML_DOT__peg_._769, SBML_DOT__peg_._744, SBML_DOT__peg_._750, SBML_DOT__peg_._1214

Subsystem: Alanine, aspartate and glutamate metabolism